Path2Models BMID000000142063: Sulfur metabolism
Organism: Campylobacter jejuni subsp. jejuni PT14
8 reactions and 6 genes.
The model assigns no subsystems; reactions are grouped by the KEGG pathway of their KEGG reaction, so a group may be only a fragment of its pathway. Arrows are two-way because the pipeline did not curate directions.

1. ATP:adenylylsulfate 3'-phosphotransferase, EC 2.7.1.25
   H(+) + 3'-phosphoadenosine-5'-phosphosulfate + ADP <-> adenosine 5'-phosphosulfate + ATP  (intracellular)
   Genes: A911_06885 or A911_08100
   KEGG R00509

2. ATP:sulfate adenylyltransferase, EC 2.7.7.4
   H(+) + ATP + sulfate <-> diphosphate(3-) + adenosine 5'-phosphosulfate  (intracellular)
   Genes: A911_07745
   KEGG R00529

3. 3'-Phospho-5'-adenylyl sulfate 3'-phosphohydrolase, EC 3.1.3.7
   H2O + 3'-phosphoadenosine-5'-phosphosulfate <-> adenosine 5'-phosphosulfate + phosphate  (intracellular)
   Genes: A911_08100 or A911_06885
   KEGG R00508

4. ADP:sulfate adenylyltransferase, EC 2.7.7.5
   H(+) + sulfate + ADP <-> adenosine 5'-phosphosulfate + phosphate  (intracellular)
   Genes: A911_07745
   KEGG R00530

5. Adenylylsulfate sulfohydrolase, EC 3.6.2.1
   H2O + adenosine 5'-phosphosulfate <-> 2 H(+) + AMP + sulfate  (intracellular)
   Genes: A911_07745
   KEGG R00531

6. O3-acetyl-L-serine:hydrogen-sulfide 2-amino-2-carboxyethyltransferase, EC 2.5.1.47, 2.5.1.49, 2.5.1.65, 4.2.99.8
   acetate + L-cysteine zwitterion <-> O-acetyl-L-serine zwitterion + hydrogen sulfide  (intracellular)
   Genes: A911_04405
   KEGG R00897

7. acetyl-CoA:L-serine O-acetyltransferase, EC 2.3.1.30
   CoA + O-acetyl-L-serine zwitterion <-> acetyl-CoA(4-) + L-serine  (intracellular)
   Genes: A911_03695
   KEGG R00586

8. Succinyl-CoA:L-homoserine O-succinyltransferase, EC 2.3.1.46
   CoA + O-succinyl-L-homoserinate(1-) <-> L-homoserine zwitterion + succinyl-CoA(5-)  (intracellular)
   Genes: A911_08310
   KEGG R01777

Genes: A911_07745, A911_06885, A911_08100, A911_04405, A911_03695, A911_08310